Path2Models BMID000000140216: Streptomycin biosynthesis
Organism: Staphylococcus aureus (strain bovine RF122 / ET3-1)
3 reactions and 3 genes.
The model assigns no subsystems; reactions are grouped by the KEGG pathway of their KEGG reaction, so a group may be only a fragment of its pathway. Arrows are two-way because the pipeline did not curate directions.

- H(+) + beta-D-glucose 6-phosphate(2-) + ADP ⇌ ATP + D-glucopyranose in the intracellular. ATP:D-glucose 6-phosphotransferase (EC 2.7.1.1, 2.7.1.2), encoded by SAB1419c.
- H2O + 1D-myo-inositol 3-phosphate(2-) ⇌ myo-inositol + phosphate in the intracellular. 1D-myo-Inositol 3-phosphate phosphohydrolase (EC 3.1.3.25), encoded by SAB0973.
- beta-D-glucose 6-phosphate(2-) ⇌ alpha-D-glucose 1-phosphate(2-) in the intracellular. alpha-D-Glucose 1-phosphate 1,6-phosphomutase (EC 5.4.2.2, 5.4.2.5), encoded by SAB2371.